One subsystem of AGORA2 Bifidobacterium breve JCM 7017, a genome-scale metabolic model of Bifidobacterium breve JCM 7017, version 2.01: 11 reactions and 10 genes.

reaction | equation | compartment | EC | gene rule | PMID
adenylsuccinate lyase | N6-(1,2-Dicarboxyethyl)-AMP ⇌ AMP + Fumarate | cytosol | 4.3.2.2 | B7017_RS06755 | -
adenylosuccinate lyase | (S)-2-[5-Amino-1-(5-phospho-D-ribosyl)imidazole-4-carboxamido]succinate ⇌ 5-Amino-1-(5-Phospho-D-ribosyl)imidazole-4-carboxamide + Fumarate | cytosol | 4.3.2.2 | B7017_RS06755 | -
Phosphoribosylaminoimidazolecarboxamide Formyltransferase | 10-Formyltetrahydrofolate + 5-Amino-1-(5-Phospho-D-ribosyl)imidazole-4-carboxamide ⇌ 5-Formamido-1-(5-phospho-D-ribosyl)imidazole-4-carboxamide + 5,6,7,8-Tetrahydrofolate | cytosol | 2.1.2.3 | B7017_RS04855 and B7017_RS04855 | -
IMP Cyclohydrolase | H2O + IMP ⇌ 5-Formamido-1-(5-phospho-D-ribosyl)imidazole-4-carboxamide | cytosol | 2.1.2.3, 3.5.4.10 | B7017_RS04855 and B7017_RS04855 | -
Glutamine Phosphoribosyldiphosphate Amidotransferase | L-glutamine + H2O + 5-Phospho-alpha-D-ribose 1-diphosphate → L-glutamate + Diphosphate + 5-Phospho-beta-D-ribosylamine | cytosol | 2.4.2.14 | B7017_RS02670 | -
phosphoribosylglycinamide synthetase | ATP + Glycine + 5-Phospho-beta-D-ribosylamine → ADP + N1-(5-Phospho-D-ribosyl)glycinamide + H+ + phosphate | cytosol | 6.3.4.13 | B7017_RS02660 | -
GAR transformylase-T | ATP + Formate + N1-(5-Phospho-D-ribosyl)glycinamide → ADP + N2-Formyl-N1-(5-phospho-D-ribosyl)glycinamide + H+ + phosphate | cytosol | 2.1.2.- | B7017_RS02745 | -
Phosphoribosylformylglycinamidine Synthase | ATP + N2-Formyl-N1-(5-phospho-D-ribosyl)glycinamide + L-glutamine + H2O → ADP + 2-(Formamido)-N1-(5-phospho-D-ribosyl)acetamidine + L-glutamate + H+ + phosphate | cytosol | 6.3.5.3 | B7017_RS02735 and unknown gene and B7017_RS02735 | -
phosphoribosylaminoimidazole synthase | ATP + 2-(Formamido)-N1-(5-phospho-D-ribosyl)acetamidine → ADP + 5-amino-1-(5-phospho-D-ribosyl)imidazole + 2 H+ + phosphate | cytosol | 6.3.3.1 | B7017_RS02665 | -
Phosphoribosylaminoimidazole carboxylase | 5-amino-1-(5-phospho-D-ribosyl)imidazole + ATP + Bicarbonate → 5-amino-1-(5-phospho-D-ribosyl)imidazole-4-carboxylate + ADP + H+ + phosphate | cytosol | 4.1.1.21 | B7017_RS02590 and B7017_RS02585 | -
phosphoribosylaminoimidazolesuccinocarboxamide synthase | 5-amino-1-(5-phospho-D-ribosyl)imidazole-4-carboxylate + L-aspartate + ATP → (S)-2-[5-Amino-1-(5-phospho-D-ribosyl)imidazole-4-carboxamido]succinate + ADP + H+ + phosphate | cytosol | 6.3.2.6 | B7017_RS02740 | -

Subsystem: Purine synthesis